blankName (saracardoso/Metabolic_Models): Formation and hydrolysis of cholesterol esters
Organism: Homo sapiens
173 reactions and 4 genes.

reaction | equation | compartment | EC | gene rule | PMID
MAR03538 | cholesterol-ester-laur + H2O => cholesterol + H+ + lauric acid | lysosome | 3.1.1.13 | LIPA or CEL | -
MAR03539 | cholesterol-ester-tridec + H2O => cholesterol + H+ + tridecylic acid | lysosome | 3.1.1.13 | LIPA or CEL | -
MAR03540 | cholesterol-ester-myrist + H2O => cholesterol + H+ + myristic acid | lysosome | 3.1.1.13 | LIPA or CEL | -
MAR03541 | cholesterol-ester-9-tetrade + H2O => (9E)-tetradecenoic acid + cholesterol + H+ | lysosome | 3.1.1.13 | LIPA or CEL | -
MAR03542 | cholesterol-ester-7-tetrade + H2O => (7Z)-tetradecenoic acid + cholesterol + H+ | lysosome | 3.1.1.13 | LIPA or CEL | -
MAR03543 | cholesterol-ester-5-tetra + H2O => cholesterol + H+ + physeteric acid | lysosome | 3.1.1.13 | LIPA or CEL | -
MAR03544 | cholesterol-ester-penta + H2O => cholesterol + H+ + pentadecylic acid | lysosome | 3.1.1.13 | LIPA or CEL | -
MAR03545 | cholesterol-ester-palm + H2O => cholesterol + H+ + palmitate | lysosome | 3.1.1.13 | LIPA or CEL | 11230747, 8112342
MAR03546 | cholesterol-ester-7-hexa + H2O => 7-palmitoleic acid + cholesterol + H+ | lysosome | 3.1.1.13 | LIPA or CEL | -
MAR03547 | cholesterol-ester-palmn + H2O => cholesterol + H+ + palmitolate | lysosome | 3.1.1.13 | LIPA or CEL | -
MAR03548 | cholesterol-ester-hepta + H2O => cholesterol + H+ + margaric acid | lysosome | 3.1.1.13 | LIPA or CEL | -
MAR03549 | cholesterol-ester-10-hepta + H2O => (10Z)-heptadecenoic acid + cholesterol + H+ | lysosome | 3.1.1.13 | LIPA or CEL | -
MAR03550 | cholesterol-ester-9-heptade + H2O => 9-heptadecylenic acid + cholesterol + H+ | lysosome | 3.1.1.13 | LIPA or CEL | -
MAR03551 | cholesterol-ester-stea + H2O => cholesterol + H+ + stearate | lysosome | 3.1.1.13 | LIPA or CEL | 11230747, 8112342
MAR03552 | cholesterol-ester-ol + H2O => cholesterol + H+ + oleate | lysosome | 3.1.1.13 | LIPA or CEL | 11230747, 8112342
MAR03553 | cholesterol-ester-13-octade + H2O => (13Z)-octadecenoic acid + cholesterol + H+ | lysosome | 3.1.1.13 | LIPA or CEL | -
MAR03554 | cholesterol-ester-cis-vac + H2O => cholesterol + cis-vaccenic acid + H+ | lysosome | 3.1.1.13 | LIPA or CEL | -
MAR03555 | cholesterol-ester-9-octa + H2O => cholesterol + elaidate + H+ | lysosome | 3.1.1.13 | LIPA or CEL | -
MAR03556 | cholesterol-ester-7-octade + H2O => (7Z)-octadecenoic acid + cholesterol + H+ | lysosome | 3.1.1.13 | LIPA or CEL | -
MAR03557 | cholesterol-ester-6,9-octa + H2O => (6Z,9Z)-octadecadienoic acid + cholesterol + H+ | lysosome | 3.1.1.13 | LIPA or CEL | -
MAR03558 | cholesterol-ester-nanode + H2O => cholesterol + H+ + nonadecylic acid | lysosome | 3.1.1.13 | LIPA or CEL | -
MAR03559 | cholesterol-ester-eico + H2O => cholesterol + eicosanoate + H+ | lysosome | 3.1.1.13 | LIPA or CEL | -
MAR03560 | cholesterol-ester-13-eicose + H2O => (13Z)-eicosenoic acid + cholesterol + H+ | lysosome | 3.1.1.13 | LIPA or CEL | -
MAR03561 | cholesterol-ester-11-eico + H2O => cholesterol + cis-gondoic acid + H+ | lysosome | 3.1.1.13 | LIPA or CEL | -
MAR03562 | cholesterol-ester-9-eicose + H2O => 9-eicosenoic acid + cholesterol + H+ | lysosome | 3.1.1.13 | LIPA or CEL | -
MAR03563 | cholesterol-ester-8,11-eico + H2O => 8,11-eicosadienoic acid + cholesterol + H+ | lysosome | 3.1.1.13 | LIPA or CEL | -
MAR03564 | cholesterol-ester-5,8,11-eico + H2O => cholesterol + H+ + mead acid | lysosome | 3.1.1.13 | LIPA or CEL | -
MAR03565 | cholesterol-ester-heneico + H2O => cholesterol + H+ + henicosanoic acid | lysosome | 3.1.1.13 | LIPA or CEL | -
MAR03566 | cholesterol-ester-docosa + H2O => behenic acid + cholesterol + H+ | lysosome | 3.1.1.13 | LIPA or CEL | -
MAR03567 | cholesterol-ester-13-docose + H2O => cholesterol + cis-erucic acid + H+ | lysosome | 3.1.1.13 | LIPA or CEL | -
MAR03568 | cholesterol-ester-11-docose + H2O => cholesterol + cis-cetoleic acid + H+ | lysosome | 3.1.1.13 | LIPA or CEL | -
MAR03569 | cholesterol-ester-trico + H2O => cholesterol + H+ + tricosanoic acid | lysosome | 3.1.1.13 | LIPA or CEL | -
MAR03570 | cholesterol-ester-tetraco + H2O => cholesterol + H+ + lignocerate | lysosome | 3.1.1.13 | LIPA or CEL | -
MAR03571 | cholesterol-ester-15-tetra + H2O => cholesterol + H+ + nervonic acid | lysosome | 3.1.1.13 | LIPA or CEL | -
MAR03572 | cholesterol-ester-hexacosa + H2O => cerotic acid + cholesterol + H+ | lysosome | 3.1.1.13 | LIPA or CEL | -
MAR03573 | cholesterol-ester-hexecose + H2O => cholesterol + H+ + ximenic acid | lysosome | 3.1.1.13 | LIPA or CEL | -
MAR03574 | cholesterol-ester-linolen + H2O => cholesterol + H+ + linolenate | lysosome | 3.1.1.13 | LIPA or CEL | -
MAR03575 | cholesterol-ester-6,9,12,15-octa + H2O => cholesterol + H+ + stearidonic acid | lysosome | 3.1.1.13 | LIPA or CEL | -
MAR03576 | cholesterol-ester-8,11,14,17-eico + H2O => cholesterol + H+ + omega-3-arachidonic acid | lysosome | 3.1.1.13 | LIPA or CEL | -
MAR03577 | cholesterol-ester-5,8,11,14,17-eico + H2O => cholesterol + EPA + H+ | lysosome | 3.1.1.13 | LIPA or CEL | -
MAR03578 | cholesterol-ester-7,10,13,16,19-docosa + H2O => cholesterol + DPA + H+ | lysosome | 3.1.1.13 | LIPA or CEL | -
MAR03579 | cholesterol-ester-9,12,15,18,21-tetra + H2O => (9Z,12Z,15Z,18Z,21Z)-TPA + cholesterol + H+ | lysosome | 3.1.1.13 | LIPA or CEL | -
MAR03580 | cholesterol-ester-6,9,12,15,18,21-tetra + H2O => (6Z,9Z,12Z,15Z,18Z,21Z)-THA + cholesterol + H+ | lysosome | 3.1.1.13 | LIPA or CEL | -
MAR03581 | cholesterol-ester-4,7,10,13,16,19-doco + H2O => cholesterol + DHA + H+ | lysosome | 3.1.1.13 | LIPA or CEL | -
MAR03582 | cholesterol-ester-11,14,17-eico + H2O => (11Z,14Z,17Z)-eicosatrienoic acid + cholesterol + H+ | lysosome | 3.1.1.13 | LIPA or CEL | -
MAR03583 | cholesterol-ester-13,16,19-doco + H2O => 13,16,19-docosatrienoic acid + cholesterol + H+ | lysosome | 3.1.1.13 | LIPA or CEL | -
MAR03584 | cholesterol-ester-10,13,16,19-docosa + H2O => 10,13,16,19-docosatetraenoic acid + cholesterol + H+ | lysosome | 3.1.1.13 | LIPA or CEL | -
MAR03585 | cholesterol-ester-12,15,18,21-tetracosa + H2O => 12,15,18,21-tetracosatetraenoic acid + cholesterol + H+ | lysosome | 3.1.1.13 | LIPA or CEL | -
MAR03586 | cholesterol-ester-lin + H2O => cholesterol + H+ + linoleate | lysosome | 3.1.1.13 | LIPA or CEL | 11230747, 8112342
MAR03587 | cholesterol-ester-gamma-lin + H2O => cholesterol + gamma-linolenate + H+ | lysosome | 3.1.1.13 | LIPA or CEL | -
MAR03588 | cholesterol-ester-dihomo-gamma + H2O => cholesterol + dihomo-gamma-linolenate + H+ | lysosome | 3.1.1.13 | LIPA or CEL | -
MAR03589 | cholesterol-ester-arach + H2O => arachidonate + cholesterol + H+ | lysosome | 3.1.1.13 | LIPA or CEL | 11230747, 8112342
MAR03590 | cholesterol-ester-7,10,13,16-docosa + H2O => adrenic acid + cholesterol + H+ | lysosome | 3.1.1.13 | LIPA or CEL | -
MAR03591 | cholesterol-ester-9,12,15,18-tetraco + H2O => (9Z,12Z,15Z,18Z)-TTA + cholesterol + H+ | lysosome | 3.1.1.13 | LIPA or CEL | -
MAR03592 | cholesterol-ester-6,9,12,15,18-tetraco + H2O => (6Z,9Z,12Z,15Z,18Z)-TPA + cholesterol + H+ | lysosome | 3.1.1.13 | LIPA or CEL | -
MAR03593 | cholesterol-ester-4,7,10,13,16-docosa + H2O => (4Z,7Z,10Z,13Z,16Z)-DPA + cholesterol + H+ | lysosome | 3.1.1.13 | LIPA or CEL | -
MAR03594 | cholesterol-ester-11,14-eicosa + H2O => (11Z,14Z)-eicosadienoic acid + cholesterol + H+ | lysosome | 3.1.1.13 | LIPA or CEL | -
MAR03595 | cholesterol-ester-13,16-docosa + H2O => (13Z,16Z)-docosadienoic acid + cholesterol + H+ | lysosome | 3.1.1.13 | LIPA or CEL | -
MAR03596 | cholesterol-ester-10,13,16-docosa + H2O => 10,13,16-docosatriynoic acid + cholesterol + H+ | lysosome | 3.1.1.13 | LIPA or CEL | -
MAR03625 | cholesterol + lauroyl-CoA => cholesterol-ester-laur + CoA | endoplasmic reticulum | 2.3.1.26 | SOAT1 or SOAT2 | -
MAR03684 | cholesterol-ester-laur + H2O => cholesterol + H+ + lauric acid | endoplasmic reticulum | 3.1.1.13 | LIPA or CEL | -
MAR03626 | cholesterol + tridecanoyl-CoA => cholesterol-ester-tridec + CoA | endoplasmic reticulum | 2.3.1.26 | SOAT1 or SOAT2 | -
MAR03685 | cholesterol-ester-tridec + H2O => cholesterol + H+ + tridecylic acid | endoplasmic reticulum | 3.1.1.13 | LIPA or CEL | -
MAR03627 | cholesterol + myristoyl-CoA => cholesterol-ester-myrist + CoA | endoplasmic reticulum | 2.3.1.26 | SOAT1 or SOAT2 | -
MAR03686 | cholesterol-ester-myrist + H2O => cholesterol + H+ + myristic acid | endoplasmic reticulum | 3.1.1.13 | LIPA or CEL | -
MAR03628 | (9E)-tetradecenoyl-CoA + cholesterol => cholesterol-ester-9-tetrade + CoA | endoplasmic reticulum | 2.3.1.26 | SOAT1 or SOAT2 | -
MAR03687 | cholesterol-ester-9-tetrade + H2O => (9E)-tetradecenoic acid + cholesterol + H+ | endoplasmic reticulum | 3.1.1.13 | LIPA or CEL | -
MAR03629 | (7Z)-tetradecenoyl-CoA + cholesterol => cholesterol-ester-7-tetrade + CoA | endoplasmic reticulum | 2.3.1.26 | SOAT1 or SOAT2 | -
MAR03688 | cholesterol-ester-7-tetrade + H2O => (7Z)-tetradecenoic acid + cholesterol + H+ | endoplasmic reticulum | 3.1.1.13 | LIPA or CEL | -
MAR03630 | 5-tetradecenoyl-CoA + cholesterol => cholesterol-ester-5-tetra + CoA | endoplasmic reticulum | 2.3.1.26 | SOAT1 or SOAT2 | -
MAR03689 | cholesterol-ester-5-tetra + H2O => cholesterol + H+ + physeteric acid | endoplasmic reticulum | 3.1.1.13 | LIPA or CEL | -
MAR03631 | cholesterol + pentadecanoyl-CoA => cholesterol-ester-penta + CoA | endoplasmic reticulum | 2.3.1.26 | SOAT1 or SOAT2 | -
MAR03690 | cholesterol-ester-penta + H2O => cholesterol + H+ + pentadecylic acid | endoplasmic reticulum | 3.1.1.13 | LIPA or CEL | -
MAR03632 | cholesterol + palmitoyl-CoA => cholesterol-ester-palm + CoA | endoplasmic reticulum | 2.3.1.26 | SOAT1 or SOAT2 | 2760547, 7822296, 9242919
MAR03691 | cholesterol-ester-palm + H2O => cholesterol + H+ + palmitate | endoplasmic reticulum | 3.1.1.13 | LIPA or CEL | 11230747, 8112342 Closed in the default model.
MAR03633 | 7-hexadecenoyl-CoA + cholesterol => cholesterol-ester-7-hexa + CoA | endoplasmic reticulum | 2.3.1.26 | SOAT1 or SOAT2 | -
MAR03692 | cholesterol-ester-7-hexa + H2O => 7-palmitoleic acid + cholesterol + H+ | endoplasmic reticulum | 3.1.1.13 | LIPA or CEL | -
MAR03634 | cholesterol + palmitoleoyl-CoA => cholesterol-ester-palmn + CoA | endoplasmic reticulum | 2.3.1.26 | SOAT1 or SOAT2 | 2760547, 7822296, 9242919
MAR03693 | cholesterol-ester-palmn + H2O => cholesterol + H+ + palmitolate | endoplasmic reticulum | 3.1.1.13 | LIPA or CEL | 11230747, 8112342 Closed in the default model.
MAR03635 | cholesterol + heptadecanoyl-CoA => cholesterol-ester-hepta + CoA | endoplasmic reticulum | 2.3.1.26 | SOAT1 or SOAT2 | -
MAR03694 | cholesterol-ester-hepta + H2O => cholesterol + H+ + margaric acid | endoplasmic reticulum | 3.1.1.13 | LIPA or CEL | -
MAR03636 | (10Z)-heptadecenoyl-CoA + cholesterol => cholesterol-ester-10-hepta + CoA | endoplasmic reticulum | 2.3.1.26 | SOAT1 or SOAT2 | -
MAR03695 | cholesterol-ester-10-hepta + H2O => (10Z)-heptadecenoic acid + cholesterol + H+ | endoplasmic reticulum | 3.1.1.13 | LIPA or CEL | -
MAR03637 | 9-heptadecenoyl-CoA + cholesterol => cholesterol-ester-9-heptade + CoA | endoplasmic reticulum | 2.3.1.26 | SOAT1 or SOAT2 | -
MAR03696 | cholesterol-ester-9-heptade + H2O => 9-heptadecylenic acid + cholesterol + H+ | endoplasmic reticulum | 3.1.1.13 | LIPA or CEL | -
MAR03638 | cholesterol + stearoyl-CoA => cholesterol-ester-stea + CoA | endoplasmic reticulum | 2.3.1.26 | SOAT1 or SOAT2 | 2760547, 7822296, 9242919
MAR03697 | cholesterol-ester-stea + H2O => cholesterol + H+ + stearate | endoplasmic reticulum | 3.1.1.13 | LIPA or CEL | 11230747, 8112342
MAR03639 | (13Z)-octadecenoyl-CoA + cholesterol => cholesterol-ester-13-octade + CoA | endoplasmic reticulum | 2.3.1.26 | SOAT1 or SOAT2 | -
MAR03698 | cholesterol-ester-13-octade + H2O => (13Z)-octadecenoic acid + cholesterol + H+ | endoplasmic reticulum | 3.1.1.13 | LIPA or CEL | -
MAR03640 | cholesterol + cis-vaccenoyl-CoA => cholesterol-ester-cis-vac + CoA | endoplasmic reticulum | 2.3.1.26 | SOAT1 or SOAT2 | -
MAR03699 | cholesterol-ester-cis-vac + H2O => cholesterol + cis-vaccenic acid + H+ | endoplasmic reticulum | 3.1.1.13 | LIPA or CEL | -
MAR03641 | cholesterol + oleoyl-CoA => cholesterol-ester-ol + CoA | endoplasmic reticulum | 2.3.1.26 | SOAT1 or SOAT2 | 2760547, 7822296, 9242919
MAR03700 | cholesterol-ester-ol + H2O => cholesterol + H+ + oleate | endoplasmic reticulum | 3.1.1.13 | LIPA or CEL | 11230747, 8112342 Closed in the default model.
MAR03642 | (9E)-octadecenoyl-CoA + cholesterol => cholesterol-ester-9-octa + CoA | endoplasmic reticulum | 2.3.1.26 | SOAT1 or SOAT2 | -
MAR03701 | cholesterol-ester-9-octa + H2O => cholesterol + elaidate + H+ | endoplasmic reticulum | 3.1.1.13 | LIPA or CEL | -
MAR03643 | (7Z)-octadecenoyl-CoA + cholesterol => cholesterol-ester-7-octade + CoA | endoplasmic reticulum | 2.3.1.26 | SOAT1 or SOAT2 | -
MAR03644 | (6Z,9Z)-octadecadienoyl-CoA + cholesterol => cholesterol-ester-6,9-octa + CoA | endoplasmic reticulum | 2.3.1.26 | SOAT1 or SOAT2 | -
MAR03703 | cholesterol-ester-6,9-octa + H2O => (6Z,9Z)-octadecadienoic acid + cholesterol + H+ | endoplasmic reticulum | 3.1.1.13 | LIPA or CEL | -
MAR03645 | cholesterol + nonadecanoyl-CoA => cholesterol-ester-nanode + CoA | endoplasmic reticulum | 2.3.1.26 | SOAT1 or SOAT2 | -
MAR03704 | cholesterol-ester-nanode + H2O => cholesterol + H+ + nonadecylic acid | endoplasmic reticulum | 3.1.1.13 | LIPA or CEL | -
MAR03646 | cholesterol + eicosanoyl-CoA => cholesterol-ester-eico + CoA | endoplasmic reticulum | 2.3.1.26 | SOAT1 or SOAT2 | -
MAR03705 | cholesterol-ester-eico + H2O => cholesterol + eicosanoate + H+ | endoplasmic reticulum | 3.1.1.13 | LIPA or CEL | -
MAR03647 | (13Z)-eicosenoyl-CoA + cholesterol => cholesterol-ester-13-eicose + CoA | endoplasmic reticulum | 2.3.1.26 | SOAT1 or SOAT2 | -
MAR03706 | cholesterol-ester-13-eicose + H2O => (13Z)-eicosenoic acid + cholesterol + H+ | endoplasmic reticulum | 3.1.1.13 | LIPA or CEL | -
MAR03648 | (11Z)-eicosenoyl-CoA + cholesterol => cholesterol-ester-11-eico + CoA | endoplasmic reticulum | 2.3.1.26 | SOAT1 or SOAT2 | -
MAR03707 | cholesterol-ester-11-eico + H2O => cholesterol + cis-gondoic acid + H+ | endoplasmic reticulum | 3.1.1.13 | LIPA or CEL | -
MAR03649 | 9-eicosenoyl-CoA + cholesterol => cholesterol-ester-9-eicose + CoA | endoplasmic reticulum | 2.3.1.26 | SOAT1 or SOAT2 | -
MAR03708 | cholesterol-ester-9-eicose + H2O => 9-eicosenoic acid + cholesterol + H+ | endoplasmic reticulum | 3.1.1.13 | LIPA or CEL | -
MAR03650 | (8Z,11Z)-eicosadienoyl-CoA + cholesterol => cholesterol-ester-8,11-eico + CoA | endoplasmic reticulum | 2.3.1.26 | SOAT1 or SOAT2 | -
MAR03709 | cholesterol-ester-8,11-eico + H2O => 8,11-eicosadienoic acid + cholesterol + H+ | endoplasmic reticulum | 3.1.1.13 | LIPA or CEL | -
MAR03651 | (5Z,8Z,11Z)-eicosatrienoyl-CoA + cholesterol => cholesterol-ester-5,8,11-eico + CoA | endoplasmic reticulum | 2.3.1.26 | SOAT1 or SOAT2 | -
MAR03710 | cholesterol-ester-5,8,11-eico + H2O => cholesterol + H+ + mead acid | endoplasmic reticulum | 3.1.1.13 | LIPA or CEL | -
MAR03652 | cholesterol + heneicosanoyl-CoA => cholesterol-ester-heneico + CoA | endoplasmic reticulum | 2.3.1.26 | SOAT1 or SOAT2 | -
MAR03711 | cholesterol-ester-heneico + H2O => cholesterol + H+ + henicosanoic acid | endoplasmic reticulum | 3.1.1.13 | LIPA or CEL | -
MAR03653 | cholesterol + docosanoyl-CoA => cholesterol-ester-docosa + CoA | endoplasmic reticulum | 2.3.1.26 | SOAT1 or SOAT2 | -
MAR03712 | cholesterol-ester-docosa + H2O => behenic acid + cholesterol + H+ | endoplasmic reticulum | 3.1.1.13 | LIPA or CEL | - Closed in the default model.
MAR03654 | (13Z)-docosenoyl-CoA + cholesterol => cholesterol-ester-13-docose + CoA | endoplasmic reticulum | 2.3.1.26 | SOAT1 or SOAT2 | -
MAR03713 | cholesterol-ester-13-docose + H2O => cholesterol + cis-erucic acid + H+ | endoplasmic reticulum | 3.1.1.13 | LIPA or CEL | -
MAR03655 | (11Z)-docosenoyl-CoA + cholesterol => cholesterol-ester-11-docose + CoA | endoplasmic reticulum | 2.3.1.26 | SOAT1 or SOAT2 | -
MAR03714 | cholesterol-ester-11-docose + H2O => cholesterol + cis-cetoleic acid + H+ | endoplasmic reticulum | 3.1.1.13 | LIPA or CEL | -
MAR03656 | cholesterol + tricosanoyl-CoA => cholesterol-ester-trico + CoA | endoplasmic reticulum | 2.3.1.26 | SOAT1 or SOAT2 | -
MAR03715 | cholesterol-ester-trico + H2O => cholesterol + H+ + tricosanoic acid | endoplasmic reticulum | 3.1.1.13 | LIPA or CEL | -
MAR03657 | cholesterol + tetracosanoyl-CoA => cholesterol-ester-tetraco + CoA | endoplasmic reticulum | 2.3.1.26 | SOAT1 or SOAT2 | -
MAR03716 | cholesterol-ester-tetraco + H2O => cholesterol + H+ + lignocerate | endoplasmic reticulum | 3.1.1.13 | LIPA or CEL | -
MAR03658 | (15Z)-tetracosenoyl-CoA + cholesterol => cholesterol-ester-15-tetra + CoA | endoplasmic reticulum | 2.3.1.26 | SOAT1 or SOAT2 | -
MAR03717 | cholesterol-ester-15-tetra + H2O => cholesterol + H+ + nervonic acid | endoplasmic reticulum | 3.1.1.13 | LIPA or CEL | -
MAR03659 | cholesterol + hexacosanoyl-CoA => cholesterol-ester-hexacosa + CoA | endoplasmic reticulum | 2.3.1.26 | SOAT1 or SOAT2 | -
MAR03718 | cholesterol-ester-hexacosa + H2O => cerotic acid + cholesterol + H+ | endoplasmic reticulum | 3.1.1.13 | LIPA or CEL | -
MAR03660 | cholesterol + hexacosenoyl-CoA => cholesterol-ester-hexecose + CoA | endoplasmic reticulum | 2.3.1.26 | SOAT1 or SOAT2 | -
MAR03719 | cholesterol-ester-hexecose + H2O => cholesterol + H+ + ximenic acid | endoplasmic reticulum | 3.1.1.13 | LIPA or CEL | -
MAR03661 | cholesterol + linolenoyl-CoA => cholesterol-ester-linolen + CoA | endoplasmic reticulum | 2.3.1.26 | SOAT1 or SOAT2 | 2760547, 7822296, 9242919
MAR03720 | cholesterol-ester-linolen + H2O => cholesterol + H+ + linolenate | endoplasmic reticulum | 3.1.1.13 | LIPA or CEL | 11230747, 8112342 Closed in the default model.
MAR03662 | (6Z,9Z,12Z,15Z)-octadecatetraenoyl-CoA + cholesterol => cholesterol-ester-6,9,12,15-octa + CoA | endoplasmic reticulum | 2.3.1.26 | SOAT1 or SOAT2 | -
MAR03721 | cholesterol-ester-6,9,12,15-octa + H2O => cholesterol + H+ + stearidonic acid | endoplasmic reticulum | 3.1.1.13 | LIPA or CEL | - Closed in the default model.
MAR03663 | (8Z,11Z,14Z,17Z)-eicosatetraenoyl-CoA + cholesterol => cholesterol-ester-8,11,14,17-eico + CoA | endoplasmic reticulum | 2.3.1.26 | SOAT1 or SOAT2 | -
MAR03722 | cholesterol-ester-8,11,14,17-eico + H2O => cholesterol + H+ + omega-3-arachidonic acid | endoplasmic reticulum | 3.1.1.13 | LIPA or CEL | -
MAR03664 | (5Z,8Z,11Z,14Z,17Z)-eicosapentaenoyl-CoA + cholesterol => cholesterol-ester-5,8,11,14,17-eico + CoA | endoplasmic reticulum | 2.3.1.26 | SOAT1 or SOAT2 | -
MAR03723 | cholesterol-ester-5,8,11,14,17-eico + H2O => cholesterol + EPA + H+ | endoplasmic reticulum | 3.1.1.13 | LIPA or CEL | - Closed in the default model.
MAR03665 | (7Z,10Z,13Z,16Z,19Z)-docosapentaenoyl-CoA + cholesterol => cholesterol-ester-7,10,13,16,19-docosa + CoA | endoplasmic reticulum | 2.3.1.26 | SOAT1 or SOAT2 | -
MAR03724 | cholesterol-ester-7,10,13,16,19-docosa + H2O => cholesterol + DPA + H+ | endoplasmic reticulum | 3.1.1.13 | LIPA or CEL | -
MAR03666 | (9Z,12Z,15Z,18Z,21Z)-tetracosapentaenoyl-CoA + cholesterol => cholesterol-ester-9,12,15,18,21-tetra + CoA | endoplasmic reticulum | 2.3.1.26 | SOAT1 or SOAT2 | -
MAR03725 | cholesterol-ester-9,12,15,18,21-tetra + H2O => (9Z,12Z,15Z,18Z,21Z)-TPA + cholesterol + H+ | endoplasmic reticulum | 3.1.1.13 | LIPA or CEL | -
MAR03667 | (6Z,9Z,12Z,15Z,18Z,21Z)-tetracosahexaenoyl-CoA + cholesterol => cholesterol-ester-6,9,12,15,18,21-tetra + CoA | endoplasmic reticulum | 2.3.1.26 | SOAT1 or SOAT2 | -
MAR03726 | cholesterol-ester-6,9,12,15,18,21-tetra + H2O => (6Z,9Z,12Z,15Z,18Z,21Z)-THA + cholesterol + H+ | endoplasmic reticulum | 3.1.1.13 | LIPA or CEL | -
MAR03668 | (4Z,7Z,10Z,13Z,16Z,19Z)-docosahexaenoyl-CoA + cholesterol => cholesterol-ester-4,7,10,13,16,19-doco + CoA | endoplasmic reticulum | 2.3.1.26 | SOAT1 or SOAT2 | -
MAR03727 | cholesterol-ester-4,7,10,13,16,19-doco + H2O => cholesterol + DHA + H+ | endoplasmic reticulum | 3.1.1.13 | LIPA or CEL | -
MAR03669 | (11Z,14Z,17Z)-eicosatrienoyl-CoA + cholesterol => cholesterol-ester-11,14,17-eico + CoA | endoplasmic reticulum | 2.3.1.26 | SOAT1 or SOAT2 | -
MAR03728 | cholesterol-ester-11,14,17-eico + H2O => (11Z,14Z,17Z)-eicosatrienoic acid + cholesterol + H+ | endoplasmic reticulum | 3.1.1.13 | LIPA or CEL | -
MAR03670 | 13,16,19-docosatrienoyl-CoA + cholesterol => cholesterol-ester-13,16,19-doco + CoA | endoplasmic reticulum | 2.3.1.26 | SOAT1 or SOAT2 | -
MAR03729 | cholesterol-ester-13,16,19-doco + H2O => 13,16,19-docosatrienoic acid + cholesterol + H+ | endoplasmic reticulum | 3.1.1.13 | LIPA or CEL | -
MAR03671 | 10,13,16,19-docosatetraenoyl-CoA + cholesterol => cholesterol-ester-10,13,16,19-docosa + CoA | endoplasmic reticulum | 2.3.1.26 | SOAT1 or SOAT2 | -
MAR03672 | 12,15,18,21-tetracosatetraenoyl-CoA + cholesterol => cholesterol-ester-12,15,18,21-tetracosa + CoA | endoplasmic reticulum | 2.3.1.26 | SOAT1 or SOAT2 | -
MAR03673 | cholesterol + linoleoyl-CoA => cholesterol-ester-lin + CoA | endoplasmic reticulum | 2.3.1.26 | SOAT1 or SOAT2 | 2760547, 7822296, 9242919
MAR03732 | cholesterol-ester-lin + H2O => cholesterol + H+ + linoleate | endoplasmic reticulum | 3.1.1.13 | LIPA or CEL | 11230747, 8112342 Closed in the default model.
MAR03674 | cholesterol + gamma-linolenoyl-CoA => cholesterol-ester-gamma-lin + CoA | endoplasmic reticulum | 2.3.1.26 | SOAT1 or SOAT2 | 2760547, 7822296, 9242919
MAR03733 | cholesterol-ester-gamma-lin + H2O => cholesterol + gamma-linolenate + H+ | endoplasmic reticulum | 3.1.1.13 | LIPA or CEL | 11230747, 8112342 Closed in the default model.
MAR03675 | cholesterol + dihomo-gamma-linolenoyl-CoA => cholesterol-ester-dihomo-gamma + CoA | endoplasmic reticulum | 2.3.1.26 | SOAT1 or SOAT2 | -
MAR03734 | cholesterol-ester-dihomo-gamma + H2O => cholesterol + dihomo-gamma-linolenate + H+ | endoplasmic reticulum | 3.1.1.13 | LIPA or CEL | - Closed in the default model.
MAR03676 | arachidonyl-CoA + cholesterol => cholesterol-ester-arach + CoA | endoplasmic reticulum | 2.3.1.26 | SOAT1 or SOAT2 | 2760547, 7822296, 9242919
MAR03735 | cholesterol-ester-arach + H2O => arachidonate + cholesterol + H+ | endoplasmic reticulum | 3.1.1.13 | LIPA or CEL | 11230747, 8112342 Closed in the default model.
MAR03677 | (7Z,10Z,13Z,16Z)-docosatetraenoyl-CoA + cholesterol => cholesterol-ester-7,10,13,16-docosa + CoA | endoplasmic reticulum | 2.3.1.26 | SOAT1 or SOAT2 | -
MAR03736 | cholesterol-ester-7,10,13,16-docosa + H2O => adrenic acid + cholesterol + H+ | endoplasmic reticulum | 3.1.1.13 | LIPA or CEL | -
MAR03678 | (9Z,12Z,15Z,18Z)-tetracosatetraenoyl-CoA + cholesterol => cholesterol-ester-9,12,15,18-tetraco + CoA | endoplasmic reticulum | 2.3.1.26 | SOAT1 or SOAT2 | -
MAR03737 | cholesterol-ester-9,12,15,18-tetraco + H2O => (9Z,12Z,15Z,18Z)-TTA + cholesterol + H+ | endoplasmic reticulum | 3.1.1.13 | LIPA or CEL | -
MAR03679 | (6Z,9Z,12Z,15Z,18Z)-tetracosapentaenoyl-CoA + cholesterol => cholesterol-ester-6,9,12,15,18-tetraco + CoA | endoplasmic reticulum | 2.3.1.26 | SOAT1 or SOAT2 | -
MAR03738 | cholesterol-ester-6,9,12,15,18-tetraco + H2O => (6Z,9Z,12Z,15Z,18Z)-TPA + cholesterol + H+ | endoplasmic reticulum | 3.1.1.13 | LIPA or CEL | -
MAR03680 | (4Z,7Z,10Z,13Z,16Z)-docosapentaenoyl-CoA + cholesterol => cholesterol-ester-4,7,10,13,16-docosa + CoA | endoplasmic reticulum | 2.3.1.26 | SOAT1 or SOAT2 | -
MAR03739 | cholesterol-ester-4,7,10,13,16-docosa + H2O => (4Z,7Z,10Z,13Z,16Z)-DPA + cholesterol + H+ | endoplasmic reticulum | 3.1.1.13 | LIPA or CEL | -
MAR03681 | (11Z,14Z)-eicosadienoyl-CoA + cholesterol => cholesterol-ester-11,14-eicosa + CoA | endoplasmic reticulum | 2.3.1.26 | SOAT1 or SOAT2 | -
MAR03740 | cholesterol-ester-11,14-eicosa + H2O => (11Z,14Z)-eicosadienoic acid + cholesterol + H+ | endoplasmic reticulum | 3.1.1.13 | LIPA or CEL | -
MAR03682 | (13Z,16Z)-docosadienoyl-CoA + cholesterol => cholesterol-ester-13,16-docosa + CoA | endoplasmic reticulum | 2.3.1.26 | SOAT1 or SOAT2 | -
MAR03741 | cholesterol-ester-13,16-docosa + H2O => (13Z,16Z)-docosadienoic acid + cholesterol + H+ | endoplasmic reticulum | 3.1.1.13 | LIPA or CEL | -
MAR03683 | 10,13,16-docosatrienoyl-CoA + cholesterol => cholesterol-ester-10,13,16-docosa + CoA | endoplasmic reticulum | 2.3.1.26 | SOAT1 or SOAT2 | -

Genes: LIPA, CEL, SOAT1, SOAT2